# Cardiolipin Biosynthesis CL(8:0/a-17:0/20:0/i-20:0) (SMP0365859, PW371715)

Organism: Homo sapiens
Category: Metabolite Pathway / Metabolic

## Description
Cardiolipin (CL) is an important component of the inner mitochondrial membrane where it constitutes about 20% of the total lipid composition. It is essential for the optimal function of numerous enzymes that are involved in mitochondrial energy metabolism (Wikipedia). Cardiolipin biosynthesis occurs mainly in the mitochondria, but there also exists an alternative synthesis route for CDP-diacylglycerol that takes place in the endoplasmic reticulum. This second route may supplement this pathway. All membrane-localized enzymes are coloured dark green in the image. First, dihydroxyacetone phosphate (or glycerone phosphate) from glycolysis is used by the cytosolic enzyme glycerol-3-phosphate dehydrogenase [NAD(+)] to synthesize sn-glycerol 3-phosphate. Second, the mitochondrial outer membrane enzyme glycerol-3-phosphate acyltransferase esterifies an acyl-group to the sn-1 position of sn-glycerol 3-phosphate to form 1-acyl-sn-glycerol 3-phosphate (lysophosphatidic acid or LPA). Third, the enzyme 1-acyl-sn-glycerol-3-phosphate acyltransferase converts LPA into phosphatidic acid (PA or 1,2-diacyl-sn-glycerol 3-phosphate) by esterifying an acyl-group to the sn-2 position of the glycerol backbone. PA is then transferred to the inner mitochondrial membrane to continue cardiolipin synthesis. Fourth, magnesium-dependent phosphatidate cytidylyltransferase catalyzes the conversion of PA into CDP-diacylglycerol. Fifth, CDP-diacylglycerol--glycerol-3-phosphate 3-phosphatidyltransferase synthesizes phosphatidylglycerophosphate (PGP). Sixth, phosphatidylglycerophosphatase and protein-tyrosine phosphatase dephosphorylates PGP to form phosphatidylglycerol (PG). Last, cardiolipin synthase catalyzes the synthesis of cardiolipin by transferring a phosphatidyl group from a second CDP-diacylglycerol to PG. It requires a divalent metal cation cofactor.

## Proteins
Glycerol-3-phosphate dehydrogenase [NAD(+)], cytoplasmic (GPD1, P21695); 1-Acyl-sn-glycerol-3-phosphate acyltransferase epsilon (AGPAT5, Q9NUQ2); Phosphatidate cytidylyltransferase 2 (CDS2, O95674); CDP-diacylglycerol--glycerol-3-phosphate 3-phosphatidyltransferase, mitochondrial (PGS1, Q32NB8); Phosphatidylglycerophosphatase and protein-tyrosine phosphatase 1 (PTPMT1, Q8WUK0); Cardiolipin synthase (CRLS1, Q9UJA2); Glycerol-3-phosphate acyltransferase

## Genes in the diagram
GPAM

## Metabolites
Anteisoheptadecanoyl-CoA; Coenzyme A; Cytidine monophosphate; Cytidine triphosphate; Dihydroxyacetone phosphate; Glycerol 3-phosphate; Hydrogen Ion; LysoPA(8:0/0:0); NAD; NADH; Octanoyl-CoA; PA(8:0/a-17:0); PG(16:0/16:0); Phosphate; Pyrophosphate; Water

## Reactions among these elements
1. Dihydroxyacetone phosphate + NADH => Glycerol 3-phosphate + NAD; enzyme: Glycerol-3-phosphate dehydrogenase [NAD(+)], cytoplasmic (GPD1)
2. Octanoyl-CoA + Glycerol 3-phosphate => Coenzyme A + LysoPA(8:0/0:0); enzyme: Glycerol-3-phosphate acyltransferase (GPAM)
3. LysoPA(8:0/0:0) + Anteisoheptadecanoyl-CoA => Coenzyme A + PA(8:0/a-17:0); enzyme: 1-Acyl-sn-glycerol-3-phosphate acyltransferase epsilon

## References
PMID 16678169, PMID 21173190, PMID 22409430, PMID 18238778, PMID 16460752, PMID 24549054, PMID 7772607, PMID 14702039, PMID 17974005